One subsystem of Cacetobut_824Reg_malt (ErlonMendes/Engenharia-Quimica-MATLAB), a genome-scale metabolic model of Clostridium acetobutylicum ATCC 824: 7 reactions and 13 genes.

1. N-Benzoylglycine amidohydrolase, EC 3.5.1.32
   H2O + N-Benzoylglycine <=> Glycine + Benzoate  (cytosol)
   Genes: CAC1014

2. undecaprenyl-diphosphatase
   H2O + Undecaprenyl diphosphate => H+ + Phosphate + Undecaprenyl phosphate  (cytosol)
   Genes: CAC0963 or CAC0501

3. glutathione peridoxase
   2 Reduced glutathione + Hydrogen peroxide <=> 2 H2O + Oxidized glutathione  (cytosol)
   Genes: CAC1549 or CAC1570 or CAC1571

4. superoxide dismutase, EC 1.15.1.1
   2 H+ + 2 Superoxide anion => Hydrogen peroxide + O2  (cytosol)
   Genes: CAC2567 or CAC1363

5. GTP diphosphokinase, EC 2.7.6.5
   ATP + GTP => H+ + AMP + Guanosine 3'-diphosphate 5'-triphosphate  (cytosol)
   Genes: CAC0642 or CAC2274 or CAC3340

6. Guanosine 3'-diphosphate 5'-triphosphate 5'-phosphohydrolase
   H2O + Guanosine 3'-diphosphate 5'-triphosphate <=> H+ + Phosphate + Guanosine 3',5'-bis(diphosphate)  (cytosol)
   Genes: CAC0621

7. tripeptide aminopeptidase
   H2O + Reduced glutathione => L-Glutamate + Cys-Gly  (cytosol)
   Genes: CAC0476

Subsystem: Cellular processes